A KEGG organism pathway
Organism: Methanosarcina barkeri Wiesmoor (Prokaryotes > Archaea > Methanobacteriota > Methanosarcina)
Genes are placed on KEGG's reference pathway by orthology. The organism may not use every step.

## Genes
  MSBRW_1041: DNA-directed RNA polymerase subunit B' [K03044; EC 2.7.7.6]
  MSBRW_1040: DNA-directed RNA polymerase subunit B'' [K03045; EC 2.7.7.6]
  MSBRW_1042: DNA-directed RNA polymerase subunit A' [K03041; EC 2.7.7.6]
  MSBRW_1043: DNA-directed RNA polymerase subunit A'' [K03042; EC 2.7.7.6]
  MSBRW_0921: DNA-directed RNA polymerase subunit
  [EC:2.7.7.6]
  MSBRW_3094: DNA-directed RNA polymerase subunit L [K03056; EC 2.7.7.6]
  MSBRW_0711: DNA-directed RNA polymerase subunit E' [K03049; EC 2.7.7.6]
  MSBRW_1499: DNA-directed RNA polymerase subunit F [K03051; EC 2.7.7.6]
  MSBRW_1039: DNA-directed RNA polymerase subunit H [K03053; EC 2.7.7.6]
  MSBRW_3303: DNA-directed RNA polymerase subunit K [K03055; EC 2.7.7.6]
  MSBRW_3302: DNA-directed RNA polymerase subunit N [K03058; EC 2.7.7.6]
  MSBRW_2243: DNA-directed RNA polymerase subunit P [K03059; EC 2.7.7.6]

The pathway described above: RNA polymerase - Methanosarcina barkeri Wiesmoor
KEGG pathway mbw03020
Class: Genetic Information Processing > Transcription
